# Nucleotide metabolism - Nostoc sp. NIES-3756
KEGG pathway non01232
Organism: Nostoc sp. NIES-3756 (Prokaryotes > Bacteria > Cyanobacteriota > Nostoc)
Genes are placed on KEGG's reference pathway by orthology. The organism may not use every step.
Class: Pathway map

Guanine ribonucleotide biosynthesis, IMP => GDP,GTP (module M00050, complete in this genome)
1. IMP => Xanthosine 5'-phosphate. IMP + NAD+ + H2O <=> Xanthosine 5'-phosphate + NADH + H+ (R01130, EC 1.1.1.205). Catalysed by IMP dehydrogenase: NOS3756_18380.
2. Xanthosine 5'-phosphate => GMP. ATP + Xanthosine 5'-phosphate + Ammonia <=> AMP + Diphosphate + GMP (R01230, EC 6.3.5.2). Catalysed by GMP synthase (glutamine-hydrolysing): NOS3756_07290. Alternatively: ATP + Xanthosine 5'-phosphate + L-Glutamine + H2O <=> AMP + Diphosphate + GMP + L-Glutamate (R01231, EC 6.3.5.2). Catalysed by GMP synthase (glutamine-hydrolysing): NOS3756_07290.
3. GMP <=> GDP. ATP + GMP <=> ADP + GDP (R00332, EC 2.7.4.8). Catalysed by guanylate kinase: NOS3756_52980.
4. GDP <=> GTP. ATP + GDP <=> ADP + GTP (R00330, EC 2.7.4.6). Catalysed by nucleoside-diphosphate kinase: NOS3756_46190.

Pyrimidine ribonucleotide biosynthesis, UMP => UDP/UTP,CDP/CTP (module M00052, complete in this genome)
1. UMP <=> UDP. ATP + UMP <=> ADP + UDP (R00158, EC 2.7.4.22). Catalysed by uridylate kinase: NOS3756_47810.
2. UDP <=> UTP. ATP + UDP <=> ADP + UTP (R00156, EC 2.7.4.6). Catalysed by nucleoside-diphosphate kinase: NOS3756_46190.
3. UTP => CTP. ATP + UTP + Ammonia <=> ADP + Orthophosphate + CTP (R00571, EC 6.3.4.2). Catalysed by CTP synthase: NOS3756_43330. Alternatively: ATP + UTP + L-Glutamine + H2O <=> ADP + Orthophosphate + CTP + L-Glutamate (R00573, EC 6.3.4.2). Catalysed by CTP synthase: NOS3756_43330.
4. CTP <=> CDP. ATP + CDP <=> ADP + CTP (R00570, EC 2.7.4.6). Catalysed by nucleoside-diphosphate kinase: NOS3756_46190.

Adenine ribonucleotide biosynthesis, IMP => ADP,ATP (module M00049, complete in this genome)
1. IMP => N6-(1,2-Dicarboxyethyl)-AMP. GTP + IMP + L-Aspartate <=> GDP + Orthophosphate + N6-(1,2-Dicarboxyethyl)-AMP (R01135, EC 6.3.4.4). Catalysed by adenylosuccinate synthase: NOS3756_28510.
2. N6-(1,2-Dicarboxyethyl)-AMP => AMP. N6-(1,2-Dicarboxyethyl)-AMP <=> Fumarate + AMP (R01083, EC 4.3.2.2). Catalysed by adenylosuccinate lyase: NOS3756_39610.
3. AMP <=> ADP. ATP + AMP <=> 2 ADP (R00127, EC 2.7.4.3). Catalysed by adenylate kinase: adk (NOS3756_12430), NOS3756_41560.
4. ADP <=> ATP. ATP + NDP <=> ADP + Nucleoside triphosphate (R00331, EC 2.7.4.6). Catalysed by nucleoside-diphosphate kinase: NOS3756_46190.

Deoxyribonucleotide biosynthesis, ADP/GDP/CDP/UDP => dATP/dGTP/dCTP/dUTP (module M00053, partly present)
1. ADP => dADP. Reaction R02017. No gene is listed for this step.
2. dADP <=> dATP. ATP + dADP <=> ADP + dATP (R01137, EC 2.7.4.6). Catalysed by nucleoside-diphosphate kinase: NOS3756_46190.
3. New starting compound: GDP => dGDP. Reaction R02019. No gene is listed for this step.
4. dGDP <=> dGTP. ATP + dGDP <=> ADP + dGTP (R01857, EC 2.7.4.6). Catalysed by nucleoside-diphosphate kinase: NOS3756_46190.
5. New starting compound: CDP => dCDP. Reaction R02024. No gene is listed for this step.
6. dCDP <=> dCTP. ATP + dCDP <=> ADP + dCTP (R02326, EC 2.7.4.6). Catalysed by nucleoside-diphosphate kinase: NOS3756_46190.
7. New starting compound: UDP <=> dUDP. Reaction R02018. No gene is listed for this step.
8. dUDP <=> dUTP. ATP + dUDP <=> ADP + dUTP (R02331, EC 2.7.4.6). Catalysed by nucleoside-diphosphate kinase: NOS3756_46190.

Pyrimidine deoxyribonucleotide biosynthesis, UDP => dTTP (module M00938, partly present)
1. UDP <=> dUDP. Reaction R02018. No gene is listed for this step.
2. dUDP <=> dUTP. Reaction R02331 (NOS3756_46190), as in step 8 of module M00053.
3. dUTP => dUMP. Reaction R02100. No gene is listed for this step.
4. dUMP => dTMP. dUMP + 5,10-Methylenetetrahydrofolate <=> Dihydrofolate + dTMP (R02101, EC 2.1.1.45). Catalysed by thymidylate synthase: NOS3756_41530.
5. dTMP => dTDP. ATP + dTMP <=> ADP + dTDP (R02094, EC 2.7.4.9). Catalysed by dTMP kinase: NOS3756_36880.
6. dTDP <=> dTTP. ATP + dTDP <=> ADP + dTTP (R02093, EC 2.7.4.6). Catalysed by nucleoside-diphosphate kinase: NOS3756_46190.

Adenine ribonucleotide degradation, AMP => Urate (module M00958, partly present)
1. AMP => IMP. Reaction R00181. No gene is listed for this step.
2. IMP => Inosine. IMP + H2O <=> Inosine + Orthophosphate (R01126, EC 3.1.3.5). Catalysed by 5'/3'-nucleotidase: surE (NOS3756_30030), NOS3756_48500.
3. From the substrate of step 1: AMP => Adenosine. AMP + H2O <=> Adenosine + Orthophosphate (R00183, EC 3.1.3.5). Catalysed by 5'/3'-nucleotidase: surE, NOS3756_48500.
4. Adenosine => Inosine. Adenosine + H2O <=> Inosine + Ammonia (R01560, EC 3.5.4.4). Catalysed by adenosine deaminase: NOS3756_13860; purine-nucleoside/S-methyl-5'-thioadenosine phosphorylase / adenosine deaminase: NOS3756_04770.
5. Inosine <=> Hypoxanthine. Inosine + Orthophosphate <=> Hypoxanthine + alpha-D-Ribose 1-phosphate (R01863, EC 2.4.2.1). Catalysed by purine-nucleoside/S-methyl-5'-thioadenosine phosphorylase / adenosine deaminase: NOS3756_04770.
6. Hypoxanthine => Xanthine. Reaction R01768 or R01769. No gene is listed for this step.
7. Xanthine => Urate. Reaction R02103 or R02107. No gene is listed for this step.

Guanine ribonucleotide degradation, GMP => Urate (module M00959, partly present)
1. GMP => Guanosine. GMP + H2O <=> Guanosine + Orthophosphate (R01227, EC 3.1.3.5). Catalysed by 5'/3'-nucleotidase: surE, NOS3756_48500.
2. Guanosine <=> Guanine. Guanosine + Orthophosphate <=> Guanine + alpha-D-Ribose 1-phosphate (R02147, EC 2.4.2.1). Catalysed by purine-nucleoside/S-methyl-5'-thioadenosine phosphorylase / adenosine deaminase: NOS3756_04770.
3. Guanine => Xanthine. Reaction R01676. No gene is listed for this step.
4. Xanthine => Urate. Reaction R02103 or R02107. No gene is listed for this step.

Further reactions
- Adenine <=> AMP. AMP + Diphosphate <=> Adenine + 5-Phospho-alpha-D-ribose 1-diphosphate (R00190, EC 2.4.2.7). Catalysed by adenine phosphoribosyltransferase: NOS3756_48640.
- dGTP => Deoxyguanosine. dGTP + H2O <=> Deoxyguanosine + Triphosphate (R01856, EC 3.1.5.1). Catalysed by dGTPase: NOS3756_56060.
- dGMP => Deoxyguanosine. dGMP + H2O <=> Deoxyguanosine + Orthophosphate (R01968, EC 3.1.3.5). Catalysed by 5'/3'-nucleotidase: surE, NOS3756_48500.
- dGMP <=> dGDP. ATP + dGMP <=> ADP + dGDP (R02090, EC 2.7.4.8). Catalysed by guanylate kinase: NOS3756_52980.
- Cytosine => Uracil. Cytosine + H2O <=> Uracil + Ammonia (R00974, EC 3.5.4.1). Catalysed by cytosine/creatinine deaminase: NOS3756_42030.
- Uracil => UMP. UMP + Diphosphate <=> Uracil + 5-Phospho-alpha-D-ribose 1-diphosphate (R00966, EC 2.4.2.9). Catalysed by uracil phosphoribosyltransferase: NOS3756_49200; pyrimidine operon attenuation protein / uracil phosphoribosyltransferase: NOS3756_25790.
- UMP => Uridine. UMP + H2O <=> Uridine + Orthophosphate (R00963, EC 3.1.3.5). Catalysed by 5'/3'-nucleotidase: surE, NOS3756_48500.
- CMP => Cytidine. CMP + H2O <=> Cytidine + Orthophosphate (R00511, EC 3.1.3.5). Catalysed by 5'/3'-nucleotidase: surE, NOS3756_48500.
- CMP <=> CDP. ATP + CMP <=> ADP + CDP (R00512, EC 2.7.4.25). Catalysed by pantoate ligase / CMP/dCMP kinase: NOS3756_04120.
- dCMP => dUMP. dCMP + H2O <=> dUMP + Ammonia (R01663, EC 3.5.4.12). Catalysed by dCMP deaminase: NOS3756_41540.
- dUMP => dUDP. ATP + dUMP <=> ADP + dUDP (R02098, EC 2.7.4.9). Catalysed by dTMP kinase: NOS3756_36880.
- dUMP => Deoxyuridine. dUMP + H2O <=> Deoxyuridine + Orthophosphate (R02102, EC 3.1.3.5). Catalysed by 5'/3'-nucleotidase: surE, NOS3756_48500.
- dCMP => Deoxycytidine. dCMP + H2O <=> Deoxycytidine + Orthophosphate (R01664, EC 3.1.3.5). Catalysed by 5'/3'-nucleotidase: surE, NOS3756_48500.
- dCMP <=> dCDP. ATP + dCMP <=> ADP + dCDP (R01665, EC 2.7.4.25). Catalysed by pantoate ligase / CMP/dCMP kinase: NOS3756_04120.
- dTMP => Thymidine. dTMP + H2O <=> Thymidine + Orthophosphate (R01569, EC 3.1.3.5). Catalysed by 5'/3'-nucleotidase: surE, NOS3756_48500.
- dTTP => dTMP. dTTP + H2O <=> dTMP + Diphosphate (R11323, EC 3.6.1.-). Catalysed by nucleoside triphosphate pyrophosphatase: maf (NOS3756_53770).
- Adenosine <=> Adenine. Adenosine + Orthophosphate <=> Adenine + alpha-D-Ribose 1-phosphate (R01561, EC 2.4.2.1). Catalysed by purine-nucleoside/S-methyl-5'-thioadenosine phosphorylase / adenosine deaminase: NOS3756_04770.
- Xanthosine 5'-phosphate => Xanthosine. Xanthosine 5'-phosphate + H2O <=> Xanthosine + Orthophosphate (R02719, EC 3.1.3.5). Catalysed by 5'/3'-nucleotidase: surE, NOS3756_48500.
- ATP => dATP. dATP + Thioredoxin disulfide + H2O <=> ATP + Thioredoxin (R02014, EC 1.17.4.2). Catalysed by ribonucleotide reductase, class II: NOS3756_14430.
- GTP => dGTP. dGTP + Thioredoxin disulfide + H2O <=> GTP + Thioredoxin (R02020, EC 1.17.4.2). Catalysed by ribonucleotide reductase, class II: NOS3756_14430.
- UTP => UMP. UTP + H2O <=> UMP + Diphosphate (R00662, EC 3.6.1.-). Catalysed by nucleoside triphosphate pyrophosphatase: maf.
- UTP => dUTP. dUTP + Thioredoxin disulfide + H2O <=> UTP + Thioredoxin (R02023, EC 1.17.4.2). Catalysed by ribonucleotide reductase, class II: NOS3756_14430.
- CTP => CMP. CTP + H2O <=> CMP + Diphosphate (R00515, EC 3.6.1.-). Catalysed by nucleoside triphosphate pyrophosphatase: maf.
- CTP => dCTP. dCTP + Thioredoxin disulfide + H2O <=> CTP + Thioredoxin (R02022, EC 1.17.4.2). Catalysed by ribonucleotide reductase, class II: NOS3756_14430.
- XTP => Xanthosine 5'-phosphate. XTP + H2O <=> Xanthosine 5'-phosphate + Diphosphate (R02720, EC 3.6.1.66). Catalysed by XTP/dITP diphosphohydrolase: NOS3756_19460.
- dIDP <=> dITP. ATP + dIDP <=> ADP + dITP (R03530, EC 2.7.4.6). Catalysed by nucleoside-diphosphate kinase: NOS3756_46190.
- dITP => 2'-Deoxyinosine 5'-phosphate. dITP + H2O <=> 2'-Deoxyinosine 5'-phosphate + Diphosphate (R03531, EC 3.6.1.66). Catalysed by XTP/dITP diphosphohydrolase: NOS3756_19460.
- 2'-Deoxyinosine 5'-phosphate => Deoxyinosine. 2'-Deoxyinosine 5'-phosphate + H2O <=> Deoxyinosine + Orthophosphate (R12958, EC 3.1.3.5). Catalysed by 5'/3'-nucleotidase: surE, NOS3756_48500.
- IDP <=> ITP. ATP + IDP <=> ADP + ITP (R00722, EC 2.7.4.6). Catalysed by nucleoside-diphosphate kinase: NOS3756_46190.
- dAMP <=> dADP. ATP + dAMP <=> ADP + dADP (R01547, EC 2.7.4.3). Catalysed by adenylate kinase: adk, NOS3756_41560.
- dAMP => Deoxyadenosine. dAMP + H2O <=> Deoxyadenosine + Orthophosphate (R02088, EC 3.1.3.5). Catalysed by 5'/3'-nucleotidase: surE, NOS3756_48500.
- Deoxyadenosine => Deoxyinosine. Deoxyadenosine + H2O <=> Deoxyinosine + Ammonia (R02556, EC 3.5.4.4). Catalysed by adenosine deaminase: NOS3756_13860.

Modules complete in this genome
- Adenine ribonucleotide biosynthesis, IMP => ADP,ATP (M00049)
- Guanine ribonucleotide biosynthesis, IMP => GDP,GTP (M00050)
- Pyrimidine ribonucleotide biosynthesis, UMP => UDP/UTP,CDP/CTP (M00052)
